SRR9220387.asm1 (Gibbons-Lab/2021_microbiome_course_data): Carbohydrate Metabolism
Organism: an organism or community that the file does not name
10 reactions and 8 genes.
The model file names no subsystems; reactions are grouped by the subsystem or pathway that their identifiers have in BiGG, VMH, KEGG or MetaCyc, so a group may be only a fragment of its pathway.

reaction | equation | compartment | EC | gene rule | PMID
6PGALSZ_1: 6-phospho-beta-galactosidase | H2O + Lactose-6-phosphate <=> D-Galactose 6-phosphate + Beta-D-Glucose | cytosol | - | k141_37_57 | -
GLCBPP: ATP D-glucose 6-phosphotransferase | ATP + Beta-D-Glucose => ADP + Beta D glucose 6 phosphate + H+ | cytosol | - | k141_146_9 | -
AB6PGH_1: Arbutin 6-phosphate glucohydrolase | Arbutin 6-phosphate + H2O => Beta D glucose 6 phosphate + Hydroquinone | cytosol | - | k141_39_65 | -
ACOAM: Acetate CoA ligase AMP-forming | Acetate + ATP => Acetyl adenylate + Diphosphate | cytosol | - | k141_4_96 | -
AACLAM: Acetyl adenylate CoA ligase AMP-forming | Acetyl adenylate + CoA <=> Acetyl-CoA + AMP | cytosol | - | k141_4_96 | -
HEX1_1: Hexokinase (D-glucose:ATP) | ATP + D-Glucose => ADP + D-Glucose 6-phosphate + H+ | cytosol | - | k141_146_9 | -
HEX7_1: Hexokinase (D-fructose:ATP) | ATP + D-Fructose => ADP + D-Fructose 6-phosphate + H+ | cytosol | - | k141_147_118 | -
NADS1_1: NAD synthase (nh3) | ATP + Deamino-NAD+ + Ammonium => AMP + NAD+ + Diphosphate + H+ | cytosol | - | k141_4_159 | -
RBK2: Ribokinase reversible | ATP + D-Ribose => ADP + Alpha-D-Ribose 5-phosphate + H+ | cytosol | - | k141_112_91 | -
T6PK: Tagatose-6-phosphate kinase | ATP + D-Tagatose 6-phosphate => ADP + D-Tagatose 1,6-biphosphate + H+ | cytosol | - | k141_147_120 | -